De Novo Triacylglycerol Biosynthesis TG(i-20:0/a-13:0/17:0) (SMP0147720, PW149389)

Organism: Mus musculus
Category: Metabolite Pathway / Metabolic
Propagated by homology from PW041124

Reactions among these elements:
1. Dihydroxyacetone phosphate + NADH => Glycerol 3-phosphate + NAD; catalyst: Glycerol-3-phosphate dehydrogenase [NAD(+)], cytoplasmic (Gpd1)
2. Isoeicosanoyl-CoA + Glycerol 3-phosphate => Coenzyme A + LysoPA(i-20:0/0:0); catalyst: Glycerol-3-phosphate acyltransferase (Gpam)
3. LysoPA(i-20:0/0:0) + Anteisotridecanoyl-CoA => Coenzyme A + PA(i-20:0/a-13:0); catalyst: 1-Acyl-sn-glycerol-3-phosphate acyltransferase (Agpat2)
4. PA(i-20:0/a-13:0) + Water => DG(i-20:0/a-13:0/0:0) + Phosphate; catalyst: Phosphatidate phosphatase (Lpin1)
5. DG(i-20:0/a-13:0/0:0) + Heptadecanoyl-CoA => TG(i-20:0/a-13:0/17:0) + Coenzyme A; catalyst: Diacylglycerol O-acyltransferase

Proteins:
Glycerol-3-phosphate dehydrogenase [NAD(+)], cytoplasmic (Gpd1, P13707)

Metabolites:
Anteisotridecanoyl-CoA; Coenzyme A; DG(i-20:0/a-13:0/0:0); Dihydroxyacetone phosphate; Glycerol 3-phosphate; Heptadecanoyl-CoA; Hydrogen Ion; Isoeicosanoyl-CoA; LysoPA(i-20:0/0:0); NAD; NADH; PA(i-20:0/a-13:0); Phosphate; TG(i-20:0/a-13:0/17:0); Water

Description:
A triglyceride (TG, triacylglycerol, TAG, or triacylglyceride) is an ester derived from glycerol and three fatty acids. Triglycerides are the main constituents of body fat in humans and other animals, as well as vegetable fat. They are also present in the blood to enable the bidirectional transference of adipose fat and blood glucose from the liver, and are a major component of human skin oils. (Wikipedia) De novo biosynthesis of triglycerides is also known as the phosphatidic acid pathway, and it is mainly associated with the liver and adipose tissue. All membrane-localized enzymes are coloured dark green in the image. First, dihydroxyacetone phosphate (or glycerone phosphate) from glycolysis is used by the cytosolic enzyme glycerol-3-phosphate dehydrogenase [NAD(+)] to synthesize sn-glycerol 3-phosphate. Second, the mitochondrial outer membrane enzyme glycerol-3-phosphate acyltransferase esterifies an acyl-group to the sn-1 position of sn-glycerol 3-phosphate to form 1-acyl-sn-glycerol 3-phosphate (lysophosphatidic acid or LPA). The next three steps are localized to the endoplasmic reticulum membrane. The enzyme 1-acyl-sn-glycerol-3-phosphate acyltransferase converts LPA into phosphatidic acid (1,2-diacyl-sn-glycerol 3-phosphate) by esterifying an acyl-group to the sn-2 position of the glycerol backbone. Next, magnesium-dependent phosphatidate phosphatase catalyzes the conversion of phosphatidic acid into diacylglycerol. Last, the enzyme diacylglycerol O-acyltransferase synthesizes triacylglycerol from diacylglycerol and a fatty acyl-CoA.

References:
PMID 3027100, PMID 3755721, PMID 3015943, PMID 1721057, PMID 16682971, PMID 16141072, PMID 9299423, PMID 14656967, PMID 15367102, PMID 11792863, PMID 11138012, PMID 9789033